De Novo Triacylglycerol Biosynthesis TG(14:0/18:4(6Z,9Z,12Z,15Z)/20:0) (SMP0016792, PW017667)

Organism: Homo sapiens
Category: Metabolite Pathway / Metabolic

Reactions and transport
1. NADH + Dihydroxyacetone phosphate + Hydrogen Ion => NAD + Glycerol 3-phosphate; catalyst: Glycerol-3-phosphate dehydrogenase [NAD(+)], cytoplasmic (GPD1)
2. Tetradecanoyl-CoA + Glycerol 3-phosphate => Coenzyme A + LPA(14:0/0:0); catalyst: Glycerol-3-phosphate acyltransferase 1, mitochondrial (GPAM)
3. LPA(14:0/0:0) + Stearidonoyl-CoA => Coenzyme A + PA(14:0/18:4(6Z,9Z,12Z,15Z)); catalyst: 1-acyl-sn-glycerol-3-phosphate acyltransferase alpha (AGPAT1)
4. PA(14:0/18:4(6Z,9Z,12Z,15Z)) + Water => Phosphate + DG(14:0/18:4(6Z,9Z,12Z,15Z)/0:0); catalyst: Phosphatidate phosphatase LPIN1 (LPIN1)
5. Eicosanoyl-CoA + DG(14:0/18:4(6Z,9Z,12Z,15Z)/0:0) => Coenzyme A + TG(14:0/18:4(6Z,9Z,12Z,15Z)/20:0); catalyst: Diacylglycerol O-acyltransferase 1 (DGAT1)

Linked pathways
Glycolysis via Dihydroxyacetone phosphate

Proteins
Glycerol-3-phosphate acyltransferase 1, mitochondrial (GPAM, Q9HCL2); Glycerol-3-phosphate dehydrogenase [NAD(+)], cytoplasmic (GPD1, P21695); 1-acyl-sn-glycerol-3-phosphate acyltransferase alpha (AGPAT1, Q99943); Diacylglycerol O-acyltransferase 1 (DGAT1, O75907); Phosphatidate phosphatase LPIN1 (LPIN1, Q14693)

Metabolites
Coenzyme A; DG(14:0/18:4(6Z,9Z,12Z,15Z)/0:0); Dihydroxyacetone phosphate; Eicosanoyl-CoA; Glycerol 3-phosphate; Hydrogen Ion; LPA(14:0/0:0); NAD; NADH; PA(14:0/18:4(6Z,9Z,12Z,15Z)); Phosphate; Stearidonoyl-CoA; TG(14:0/18:4(6Z,9Z,12Z,15Z)/20:0); Tetradecanoyl-CoA; Water

Description
A triglyceride (TG, triacylglycerol, TAG, or triacylglyceride) is an ester derived from glycerol and three fatty acids. Triglycerides are the main constituents of body fat in humans and other animals, as well as vegetable fat. They are also present in the blood to enable the bidirectional transference of adipose fat and blood glucose from the liver, and are a major component of human skin oils. (Wikipedia) De novo biosynthesis of triglycerides is also known as the phosphatidic acid pathway, and it is mainly associated with the liver and adipose tissue. All membrane-localized enzymes are coloured dark green in the image. First, dihydroxyacetone phosphate (or glycerone phosphate) from glycolysis is used by the cytosolic enzyme glycerol-3-phosphate dehydrogenase [NAD(+)] to synthesize sn-glycerol 3-phosphate. Second, the mitochondrial outer membrane enzyme glycerol-3-phosphate acyltransferase esterifies an acyl-group to the sn-1 position of sn-glycerol 3-phosphate to form 1-acyl-sn-glycerol 3-phosphate (lysophosphatidic acid or LPA). The next three steps are localized to the endoplasmic reticulum membrane. The enzyme 1-acyl-sn-glycerol-3-phosphate acyltransferase converts LPA into phosphatidic acid (1,2-diacyl-sn-glycerol 3-phosphate) by esterifying an acyl-group to the sn-2 position of the glycerol backbone. Next, magnesium-dependent phosphatidate phosphatase catalyzes the conversion of phosphatidic acid into diacylglycerol. Last, the enzyme diacylglycerol O-acyltransferase synthesizes triacylglycerol from diacylglycerol and a fatty acyl-CoA.

References
PMID 18238778, PMID 21873652, PMID 16214399, PMID 8944226, PMID 24549054, PMID 7772607, PMID 14702039, PMID 17974005